C5-Branched dibasic acid metabolism in an organism or community that the file does not name
Subsystem of Model Exported from COBRA Toolbox (emilpaulitz/PCM), a genome-scale metabolic model of an organism or community that the file does not name. It holds 9 reactions and 3 genes.

- Nicotinamide adenine dinucleotide - reduced + 2 H+, proton + 2-Oxobutanoate + CO2, carbon dioxide + 1.34583 prot_Q9SA14 → D-erythro-3-Methylmalate + Nicotinamide adenine dinucleotide in the chloroplast. (2R,3S)-3-methylmalate:NAD+ oxidoreductase (EC 1.1.1.85), encoded by At1g31180.
- D-erythro-3-Methylmalate + Nicotinamide adenine dinucleotide + 1.34583 prot_Q9SA14 → Nicotinamide adenine dinucleotide - reduced + 2 H+, proton + 2-Oxobutanoate + CO2, carbon dioxide in the chloroplast. (2R,3S)-3-methylmalate:NAD+ oxidoreductase (reversible) (EC 1.1.1.85), encoded by At1g31180.
- Nicotinamide adenine dinucleotide - reduced + 2 H+, proton + 2-Oxobutanoate + CO2, carbon dioxide + 1.33122 prot_P93832 → D-erythro-3-Methylmalate + Nicotinamide adenine dinucleotide in the chloroplast. (2R,3S)-3-methylmalate:NAD+ oxidoreductase (EC 1.1.1.85), encoded by At1g80560.
- D-erythro-3-Methylmalate + Nicotinamide adenine dinucleotide + 1.33122 prot_P93832 → Nicotinamide adenine dinucleotide - reduced + 2 H+, proton + 2-Oxobutanoate + CO2, carbon dioxide in the chloroplast. (2R,3S)-3-methylmalate:NAD+ oxidoreductase (reversible) (EC 1.1.1.85), encoded by At1g80560.
- Nicotinamide adenine dinucleotide - reduced + 2 H+, proton + 2-Oxobutanoate + CO2, carbon dioxide + 1.35549 prot_Q9FMT1 → D-erythro-3-Methylmalate + Nicotinamide adenine dinucleotide in the chloroplast. (2R,3S)-3-methylmalate:NAD+ oxidoreductase (EC 1.1.1.85), encoded by At5g14200.
- D-erythro-3-Methylmalate + Nicotinamide adenine dinucleotide + 1.35549 prot_Q9FMT1 → Nicotinamide adenine dinucleotide - reduced + 2 H+, proton + 2-Oxobutanoate + CO2, carbon dioxide in the chloroplast. (2R,3S)-3-methylmalate:NAD+ oxidoreductase (reversible) (EC 1.1.1.85), encoded by At5g14200.
- H2O, water + Pyruvate + [FA0705] CoA 2:0 [Acetyl coenzyme A] + H+, proton + 0.446751 prot_standard → (R)-2-Methylmalate + Coenzyme A in the chloroplast. rxn05109 (EC 2.3.3.21), no gene assigned. Evidence and GPR from Uniprot or BRENDA
- (R)-2-Methylmalate + 0.446751 prot_standard → H2O, water + 2-Methylmaleate in the chloroplast. (R)-2-methylmalate hydro-lyase (2-methylmaleate-forming) (EC 4.2.1.35), no gene assigned. Evidence and GPR from Uniprot or BRENDA
- H2O, water + 2-Methylmaleate + 0.446751 prot_standard → D-erythro-3-Methylmalate in the chloroplast. 2-methylmaleate hydratase; (EC 4.2.1.35), no gene assigned. Evidence and GPR from Uniprot or BRENDA